A KEGG organism pathway
Organism: Helicobacter pylori oki828 (Prokaryotes > Bacteria > Campylobacterota > Helicobacter)
Derived from the reference map by orthology, which does not show that the pathway is active here.

## Reactions
  Phenylpyruvate <=> L-Phenylalanine. L-Phenylalanine + 2-Oxoglutarate <=> Phenylpyruvate + L-Glutamate (R00694, EC 2.6.1.1). Catalysed by aspartate aminotransferase: HPOKI828_03410.
  D-Phenylalanine => Phenylpyruvate. D-Phenylalanine + H2O + Quinone <=> Phenylpyruvate + Ammonia + Hydroquinone (R01374, EC 1.4.5.1). Catalysed by D-amino-acid dehydrogenase: HPOKI828_04775.
  2-Phenylacetamide => Phenylacetic acid. 2-Phenylacetamide + H2O <=> Phenylacetic acid + Ammonia (R02540, EC 3.5.1.4). Catalysed by amidase: amiE (HPOKI828_01580).

Name of this pathway: Phenylalanine metabolism - Helicobacter pylori oki828
KEGG pathway hpyh00360
Class: Metabolism > Amino acid metabolism
